Purine synthesis in Streptococcus pneumoniae SP195
Subsystem of AGORA2 Streptococcus pneumoniae SP195, a genome-scale metabolic model of Streptococcus pneumoniae SP195, version 2.01. It holds 11 reactions and 10 genes.

reaction | equation | compartment | EC | gene rule | PMID
adenylsuccinate lyase | N6-(1,2-Dicarboxyethyl)-AMP <=> AMP + Fumarate | cytosol | 4.3.2.2 | SP195_RS10570 | -
adenylosuccinate lyase | (S)-2-[5-Amino-1-(5-phospho-D-ribosyl)imidazole-4-carboxamido]succinate <=> 5-Amino-1-(5-Phospho-D-ribosyl)imidazole-4-carboxamide + Fumarate | cytosol | 4.3.2.2 | SP195_RS10570 | -
Phosphoribosylaminoimidazolecarboxamide Formyltransferase | 10-Formyltetrahydrofolate + 5-Amino-1-(5-Phospho-D-ribosyl)imidazole-4-carboxamide <=> 5-Formamido-1-(5-phospho-D-ribosyl)imidazole-4-carboxamide + 5,6,7,8-Tetrahydrofolate | cytosol | 2.1.2.3 | 453363.4.1417_12.peg | -
IMP Cyclohydrolase | Water + IMP <=> 5-Formamido-1-(5-phospho-D-ribosyl)imidazole-4-carboxamide | cytosol | 2.1.2.3, 3.5.4.10 | 453363.4.1417_12.peg | -
Glutamine Phosphoribosyldiphosphate Amidotransferase | L-glutamine + Water + 5-Phospho-alpha-D-ribose 1-diphosphate => L-glutamate + Diphosphate + 5-Phospho-beta-D-ribosylamine | cytosol | 2.4.2.14 | 453363.4.1421.peg | -
phosphoribosylglycinamide synthetase | ATP + Glycine + 5-Phospho-beta-D-ribosylamine => ADP + N1-(5-Phospho-D-ribosyl)glycinamide + proton + hydrogenphosphate | cytosol | 6.3.4.13 | 453363.4.1416.peg | -
phosphoribosylglycinamide formyltransferase, irreversible | 10-Formyltetrahydrofolate + N1-(5-Phospho-D-ribosyl)glycinamide => N2-Formyl-N1-(5-phospho-D-ribosyl)glycinamide + proton + 5,6,7,8-Tetrahydrofolate | cytosol | 2.1.2.2 | 453363.4.1419_3.peg | -
Phosphoribosylformylglycinamidine Synthase | ATP + N2-Formyl-N1-(5-phospho-D-ribosyl)glycinamide + L-glutamine + Water => ADP + 2-(Formamido)-N1-(5-phospho-D-ribosyl)acetamidine + L-glutamate + proton + hydrogenphosphate | cytosol | 6.3.5.3 | 453363.4.1422_5_6.peg or 453363.4.1422_5_6.peg | -
phosphoribosylaminoimidazole synthase | ATP + 2-(Formamido)-N1-(5-phospho-D-ribosyl)acetamidine => ADP + 5-amino-1-(5-phospho-D-ribosyl)imidazole + 2 proton + hydrogenphosphate | cytosol | 6.3.3.1 | 453363.4.1420_8.peg | -
Phosphoribosylaminoimidazole carboxylase | 5-amino-1-(5-phospho-D-ribosyl)imidazole + ATP + Bicarbonate => 5-amino-1-(5-phospho-D-ribosyl)imidazole-4-carboxylate + ADP + proton + hydrogenphosphate | cytosol | 4.1.1.21 | 453363.4.1413_9.peg or 453363.4.1414_22.peg | -
phosphoribosylaminoimidazolesuccinocarboxamide synthase | 5-amino-1-(5-phospho-D-ribosyl)imidazole-4-carboxylate + L-aspartate + ATP => (S)-2-[5-Amino-1-(5-phospho-D-ribosyl)imidazole-4-carboxamido]succinate + ADP + proton + hydrogenphosphate | cytosol | 6.3.2.6 | 453363.4.1423_10.peg | -

Genes: SP195_RS10570, 453363.4.1417_12.peg, 453363.4.1413_9.peg, 453363.4.1414_22.peg, 453363.4.1419_3.peg, 453363.4.1421.peg, 453363.4.1416.peg, 453363.4.1420_8.peg, 453363.4.1423_10.peg, 453363.4.1422_5_6.peg